Recon3_3 (opencobra/COBRA.papers): Lysine metabolism
Organism: Homo sapiens
35 reactions and 46 genes.
The model file names no subsystems; reactions are grouped by the subsystem or pathway that their identifiers have in BiGG, VMH, KEGG or MetaCyc, so a group may be only a fragment of its pathway.

1. L-2-Aminoadipate Shuttle (Cytosol/Mitochondria) (2AMADPTm)
   L-2-Aminoadipate [cytosol] + 2-Oxoglutarate [mitochondrion] => L-2-Aminoadipate [mitochondrion] + 2-Oxoglutarate [cytosol]
   Genes: SLC25A21
   Evidence: PMID 11083877
   Note: SAB PMID 11083877

2. L-2-Aminoadipate:2-Oxoglutarate Aminotransferase Lysine Biosynthesis Lysine Degradation (r0450), EC 2.6.1.39
   L-2-Aminoadipate + 2-Oxoglutarate <=> 2-Oxoadipate + L-Glutamate  (mitochondrion)
   Genes: AADAT
   Evidence: PMID 8087205

3. 2-Oxoadipate:Lipoamde 2-Oxidoreductase (Decarboxylating And Acceptor-Succinylating), Mitochondrial (2OXOADOXm), EC 2.3.1.61
   NAD+ + 2-Oxoadipate + CoA => NADH + CO2 + Glutaryl Coenzyme A  (mitochondrion)
   Genes: (OGDH and DLD and PDHX and DLST) or (OGDH and DLD and PDHX and DLST)

4. Acyl Coenzyme A Dehydrogenase for Glutaryl Coenzyme A, Forming Trans-Delta-2-Glutaryl Coenzyme A (TD2GLTRCOAm)
   Glutaryl Coenzyme A + FAD => FADH2 + Trans-Delta-2-Glutaryl Coenzyme A  (mitochondrion)
   Evidence: PMID 16573641, 18348873, 16111821
   Note: Authors suggested that the abnormal organic aciduria occurred as a result of primary glutaryl-CoA dehydrogenase deficiency, conversion of some glutaryl-CoA to glutaconyl-CoA by, for example, fatty acyl-CoA dehydrogenase (and hence inhibition of the latter towards their more normal substrates), hydration of glutaconyl-CoA to 3-OH-glutaryl-CoA by enoyl-CoA hydratase, and hence, deacylcation of the accumulated CoA esters.

5. Acyl Coenzyme A Dehydrogenase for Glutaryl Coenzyme A, Forming 3-Hydroxy-Glutaryl Coenzyme A (3HGLUTCOAm)
   H2O + Trans-Delta-2-Glutaryl Coenzyme A => 3-Hydroxy-Glutaryl Coenzyme A  (mitochondrion)
   Evidence: PMID 16573641, 18348873, 16111821
   Note: Authors suggested that the abnormal organic aciduria occurred as a result of primary glutaryl-CoA dehydrogenase deficiency, conversion of some glutaryl-CoA to glutaconyl-CoA by, for example, fatty acyl-CoA dehydrogenase (and hence inhibition of the latter towards their more normal substrates), hydration of glutaconyl-CoA to 3-OH-glutaryl-CoA by enoyl-CoA hydratase, and hence, deacylcation of the accumulated CoA esters.

6. Formation of 3-Hydroxy-Glutarate (3OHGLUTACm)
   H2O + 3-Hydroxy-Glutaryl Coenzyme A => H+ + CoA + 3-Hydroxy-Glutarate  (mitochondrion)
   Evidence: PMID 16573641, 18348873, 16111821
   Note: Authors suggested that the abnormal organic aciduria occurred as a result of primary glutaryl-CoA dehydrogenase deficiency, conversion of some glutaryl-CoA to glutaconyl-CoA by, for example, fatty acyl-CoA dehydrogenase (and hence inhibition of the latter towards their more normal substrates), hydration of glutaconyl-CoA to 3-OH-glutaryl-CoA by enoyl-CoA hydratase, and hence, deacylcation of the accumulated CoA esters.

7. Formation of Glutaconyl Coenzyme A (GLUTACOAm)
   Glutaryl Coenzyme A + FAD => FADH2 + Glutaconyl Coenzyme A  (mitochondrion)
   Evidence: PMID 16573641, 18348873, 16111821, 15922108
   Note: Authors suggested that the abnormal organic aciduria occurred as a result of primary glutaryl-CoA dehydrogenase deficiency, conversion of some glutaryl-CoA to glutaconyl-CoA by, for example, fatty acyl-CoA dehydrogenase (and hence inhibition of the latter towards their more normal substrates), hydration of glutaconyl-CoA to 3-OH-glutaryl-CoA by enoyl-CoA hydratase, and hence, deacylcation of the accumulated CoA esters.

8. Formation of Glutaconic Acid (GLUTCONm)
   H2O + Glutaconyl Coenzyme A => H+ + CoA + Glutaconate  (mitochondrion)
   Evidence: PMID 16573641, 18348873, 16111821, 15922108
   Note: Authors suggested that the abnormal organic aciduria occurred as a result of primary glutaryl-CoA dehydrogenase deficiency, conversion of some glutaryl-CoA to glutaconyl-CoA by, for example, fatty acyl-CoA dehydrogenase (and hence inhibition of the latter towards their more normal substrates), hydration of glutaconyl-CoA to 3-OH-glutaryl-CoA by enoyl-CoA hydratase, and hence, deacylcation of the accumulated CoA esters.

9. N6- (L-1, 3-Dicarboxypropyl)-L-Lysine:NAD+ Oxidoreductase (r0525), EC 1.5.1.9
   H2O + NAD+ + L-Saccharopinate <=> H+ + NADH + L-Glutamate + L-Allysine  (mitochondrion)
   Genes: AASS
   Evidence: PMID 235294, 4774398

10. L-Aminoadipate-Semialdehyde Dehydrogenase (NADH), Mitochondrial (AASAD3m), EC 1.2.1.31
   H2O + NAD+ + L-Allysine => 2 H+ + L-2-Aminoadipate + NADH  (mitochondrion)
   Evidence: PMID 15865210
   Note: MM. Found under reaction synonym name: 2-aminoadipic 6-semialdehyde dehydrogenase; Evidence was from mouse with identification of good human ortholog for U26 in the mouse that catalyzes this reaction.  There was NOT evidence here specific to mitochondria, though.  (Nathan Price)

11. 2-Aminoadipate Transaminase, Irreversible (AATAi), EC 2.6.1.39
   L-2-Aminoadipate + 2-Oxoglutarate <=> 2-Oxoadipate + L-Glutamate  (cytosol)
   Genes: AADAT or AADAT
   Evidence: PMID 12126930

12. Hydroxylation of 2-Oxoadipate (ADPOHc), EC 1.1.1.172
   H+ + NADH + 2-Oxoadipate <=> NAD+ + 2-Hydroxyadipic Acid  (cytosol)
   Evidence: PMID 21962087
   Note: smiley solution for gap filling

13. 4-Trimethylammoniobutanoate, 2-Oxoglutarate:Oxygen Oxidoreductase (3-Hydroxylating) (BBHOX), EC 1.14.11.1
   Oxygen + 2-Oxoglutarate + 4-(Trimethylammonio)Butanoate => CO2 + L-Carnitine + Succinate  (cytosol)
   Genes: BBOX1
   Evidence: PMID 9753662

14. Procollagen-Lysine 1, 2-Oxoglutarate 5-Dioxygenase (PCLYSOX), EC 1.14.11.4
   Oxygen + 2-Oxoglutarate + Procollagen L-Lysine => CO2 + Succinate + Erythro-5-Hydroxy-L-Lysine  (cytosol)
   Genes: PLOD2 or PLOD1 or PLOD3 or PLOD2
   Note: MM  unbalanced reaction

15. Trimethyllysine Dioxygenase (TMLYSOX), EC 1.14.11.8
   Oxygen + 2-Oxoglutarate + N6,N6,N6-Trimethyl-L-Lysine => CO2 + Succinate + 3-Hydroxy-N6,N6,N6-Trimethyl-L-Lysine  (cytosol)
   Genes: TMLHE
   Evidence: PMID 11431483, 11802770, 627563

16. Glycine Hydroxymethyltransferase (GHMT3), EC 2.1.2.1
   H+ + 3-Hydroxy-N6,N6,N6-Trimethyl-L-Lysine => Glycine + 4-Trimethylammoniobutanal  (cytosol)
   Genes: SHMT1 or SHMT1
   Evidence: PMID 627563
   Note: MM-accoding to Hulse et. al (1978)

17. 4-Trimethylaminobutyraldehyde Dehydrogenase (TMABADH), EC 1.2.1.47
   H2O + NAD+ + 4-Trimethylammoniobutanal => 2 H+ + NADH + 4-(Trimethylammonio)Butanoate  (cytosol)
   Genes: ALDH9A1
   Evidence: PMID 10702312, 8645224, 8786138

18. Glycine Hydroxymethyltransferase, Mitochondrial (GHMT3m), EC 2.1.2.1
   H+ + 3-Hydroxy-N6,N6,N6-Trimethyl-L-Lysine => Glycine + 4-Trimethylammoniobutanal  (mitochondrion)
   Genes: SHMT2
   Evidence: PMID 627563
   Note: MM-according to Hulse et. al (1978)

19. Histone-Lysine N-Methyltransferase, Nuclear (LYSMTF1n), EC 2.1.1.43
   S-Adenosyl-L-Methionine + Peptidyl-L-Lysine => S-Adenosyl-L-Homocysteine + Histone N6-Methyl-L-Lysine  (nucleus)
   Genes: SETD7 or KMT2C or SUV39H2 or EHMT2 or SETDB1 or DOT1L or SETDB2 or SUV39H1 or EHMT2 or EHMT1 or KMT2C or KMT5A
   Evidence: PMID 14765126
   Note: MM. siRNA knockdown in cell line - inhibited function; mainly function in heterochromatic regions

20. Histone-Lysine N-Methyltransferase, Nuclear (LYSMTF2n), EC 2.1.1.43
   S-Adenosyl-L-Methionine + Histone N6-Methyl-L-Lysine => S-Adenosyl-L-Homocysteine + Protein N6,N6-Dimethyl-L-Lysine  (nucleus)
   Genes: KMT5A or KMT2C or SETDB2 or SETD7 or SETDB1 or DOT1L or EHMT2 or SUV39H1 or EHMT2 or SUV39H2 or KMT2C or EHMT1
   Evidence: PMID 14765126
   Note: MM. siRNA knockdown in cell line - inhibited function; mainly function in heterochromatic regions

21. Histone-Lysine N-Methyltransferase, Nuclear (LYSMTF3n), EC 2.1.1.43
   S-Adenosyl-L-Methionine + Protein N6,N6-Dimethyl-L-Lysine => S-Adenosyl-L-Homocysteine + Protein N6,N6,N6-Trimethyl-L-Lysine  (nucleus)
   Genes: KMT5A or KMT2C or SETDB2 or SETD7 or SETDB1 or DOT1L or EHMT2 or SUV39H1 or EHMT2 or SUV39H2 or KMT2C or EHMT1
   Evidence: PMID 14765126
   Note: MM. siRNA knockdown in cell line - inhibited function; mainly function in heterochromatic regions

22. Transport of L-Lysine Oxidase, Peroxisomal (LYSOXp), EC 1.4.3.14
   Oxygen + H2O + L-Lysine => Hydrogen Peroxide + Ammonium + 6-Amino-2-Oxohexanoic Acid  (peroxisome)
   Evidence: PMID 10485319, 10772957, 6811962

23. Ppd2Cspp (PPD2CSPp), EC 2.7.1.33
   6-Amino-2-Oxohexanoic Acid => 1-Piperideine-2-Carboxylate + H2O  (peroxisome)
   Evidence: PMID 10485319, 10772957
   Note: spontaneous cyclization reaction  MM

24. Delta1-Piperideine-2-Carboxylate Reductase, Perixosomal (1PPDCRp), EC 1.5.1.1, 1.5.1.21
   H+ + 1-Piperideine-2-Carboxylate + NADH => L-Pipecolic Acid + NAD+  (peroxisome)
   Evidence: PMID 10485319, 10772957

25. L-Pipecolate Oxidase, Peroxisomal (LPCOXp), EC 1.5.3.7
   L-Pipecolic Acid + Oxygen => H+ + Hydrogen Peroxide + 1-Piperideine-6-Carboxylate  (peroxisome)
   Genes: PIPOX
   Evidence: PMID 10772957

26. Protein Lysine Peptidase (Endoplasmic Reticulum) (PLYSPSer), EC 2.7.1.67
   H2O + Protein N6,N6,N6-Trimethyl-L-Lysine => Peptide Sans Lysine + N6,N6,N6-Trimethyl-L-Lysine  (endoplasmic reticulum)
   Genes: SPCS3 and SPCS1 and SEC11C and SPCS2 and SEC11A

27. Saccharopine Dehydrogenase (NADP, L-Lysine Forming), Mitochondrial (SACCD3m), EC 1.5.1.8
   H+ + NADPH + 2-Oxoglutarate + L-Lysine => H2O + NADP+ + L-Saccharopinate  (mitochondrion)
   Genes: AASS
   Evidence: PMID 10775527

28. Saccharopine Dehydrogenase (NAD, L-Glutamate Forming), Mitochondrial (SACCD4m), EC 1.5.1.10
   H2O + NADP+ + L-Saccharopinate => H+ + NADPH + L-Glutamate + L-Allysine  (mitochondrion)
   Genes: AASS
   Evidence: PMID 10775527

29. Hydrolysis of Acetyl-Lysine (ACLYSHYc), EC 3.5.1.17
   H2O + Acetyl-L-Lysine <=> Acetate + L-Lysine  (cytosol)
   Evidence: PMID 21962087
   Note: smiley solution for gap filling

30. Formation of Homocitrulline (HMCRNc), EC 2.1.3.8
   L-Lysine + Carbamoyl Phosphate <=> H+ + Orthophosphate + Homocitrulline  (cytosol)
   Evidence: PMID 21962087
   Note: smiley solution for gap filling. One proton added to product side for mass and charge balancing.

31. Acetylation of Lysine (LYSACm)
   Acetyl Coenzyme A + L-Lysine => H+ + CoA + Acetyl-L-Lysine  (mitochondrion)
   Evidence: PMID 21962087
   Note: smiley solution for gap filling. One proton added to product side for mass and charge balancing.

32. HMR 6975 (HMR_6975), EC 2.1.1.43
   S-Adenosyl-L-Methionine + Peptidyl-L-Lysine => S-Adenosyl-L-Homocysteine + Protein N6-Methyl-L-Lysine  (cytosol)
   Genes: KMT2E or KMT2C or SETD1A or SUV39H1 or DOT1L or KMT2B or NSD2 or KMT5B or ASH1L or KMT2A or KMT5C or SETDB2 or SETD1B or SETDB1 or SETD7 or NSD3 or SUV39H2 or NSD1 or KMT2D or SETMAR or EHMT1 or SETD2 or KMT5A or SMYD3 or EHMT2
   KEGG R03875

33. S-Adenosyl-L-Methionine:Cytochrome-C-L-Lysine N6-Methyltransferase (HMR_6976), EC 2.1.1.43
   S-Adenosyl-L-Methionine + Protein N6-Methyl-L-Lysine => S-Adenosyl-L-Homocysteine + Protein N6,N6-Dimethyl-L-Lysine  (cytosol)
   Genes: KMT2E or KMT2C or SETD1A or SUV39H1 or DOT1L or KMT2B or NSD2 or KMT5B or ASH1L or KMT2A or KMT5C or SETDB2 or SETD1B or SETDB1 or SETD7 or NSD3 or SUV39H2 or NSD1 or KMT2D or SETMAR or EHMT1 or SETD2 or KMT5A or SMYD3 or EHMT2
   KEGG R04866

34. S-Adenosyl-L-Methionine:Cytochrome-C-L-Lysine N6-Methyltransferase (HMR_6977), EC 2.1.1.43
   S-Adenosyl-L-Methionine + Protein N6,N6-Dimethyl-L-Lysine => S-Adenosyl-L-Homocysteine + Protein N6,N6,N6-Trimethyl-L-Lysine  (cytosol)
   Genes: KMT2E or KMT2C or SETD1A or SUV39H1 or DOT1L or KMT2B or NSD2 or KMT5B or ASH1L or KMT2A or KMT5C or SETDB2 or SETD1B or SETDB1 or SETD7 or NSD3 or SUV39H2 or NSD1 or KMT2D or SETMAR or EHMT1 or SETD2 or KMT5A or SMYD3 or EHMT2
   KEGG R04867

35. Signal Peptidase I (HMR_6978), EC 3.4.21.89, 3.4.-.-
   H2O + Protein N6,N6,N6-Trimethyl-L-Lysine => H+ + N6,N6,N6-Trimethyl-L-Lysine  (cytosol)
   Genes: SPCS1 or SPCS2 or SPCS3 or SEC11A or SEC11C
   KEGG R04313